One subsystem of AGORA2 Enterococcus faecalis TX1346, a genome-scale metabolic model of Enterococcus faecalis TX1346, version 2.01: 3 reactions and 3 genes.

1. 2-Isopentenyl-diphosphate:ATP delta2-isopentenyltransferase
   ATP + Dimethylallyl diphosphate + H+ <=> Isopentenyladenosine-5-triphosphate + Diphosphate  (cytosol)
   Genes: HMPREF9519_RS13720 or WP_002396035.1

2. O-Acetyl-L-serine acetate-lyase (adding N6-substituted adenine)
   O-Acetyl-L-serine + trans-Zeatin <=> Acetate + H+ + Lupinate  (cytosol)
   Genes: WP_002396346.1

3. 2-Isopentenyl-diphosphate:ADP delta2-isopentenyltransferase
   ADP + Dimethylallyl diphosphate + H+ <=> Isopnetenyladenosine-5-diphosphate + Diphosphate  (cytosol)
   Genes: WP_002396035.1 or HMPREF9519_RS13720

Subsystem: Zeatin biosynthesis